Lysine degradation in Micromonospora aurantiaca (strain ATCC 27029 / DSM 43813 / JCM 10878 / NBRC 16125 / INA 9442)
Subsystem of Path2Models BMID000000141622, a genome-scale metabolic model of Micromonospora aurantiaca (strain ATCC 27029 / DSM 43813 / JCM 10878 / NBRC 16125 / INA 9442). It holds 16 reactions and 49 genes.
The model assigns no subsystems; reactions are grouped by the KEGG pathway of their KEGG reaction, so a group may be only a fragment of its pathway. Arrows are two-way because the pipeline did not curate directions.

reaction | equation | compartment | EC | gene rule | PMID
(S)-3-Hydroxybutanoyl-CoA hydro-lyase | H2O + crotonoyl-CoA(4-) ⇌ (S)-3-hydroxybutanoyl-CoA(4-) | intracellular | 4.2.1.-, 4.2.1.116, 4.2.1.17, 4.2.1.55 | Micau_0249 or Micau_2142 or Micau_3782 or MetaCyc_GHOD_233_MONOMER or MetaCyc_GHOD_256_MONOMER or MetaCyc_GHOD_670_MONOMER or MetaCyc_GHOD_1265_MONOMER or MetaCyc_GHOD_2175_MONOMER or MetaCyc_GHOD_3804_MONOMER or MetaCyc_GHOD_3805_MONOMER or MetaCyc_GHOD_3816_MONOMER or MetaCyc_GHOD_3932_MONOMER or MetaCyc_GHOD_4337_MONOMER or MetaCyc_GHOD_4894_MONOMER or MetaCyc_GHOD_5845_MONOMER | -
(S)-3-Hydroxybutanoyl-CoA:NAD+ oxidoreductase | H(+) + NADH(2-) + acetoacetyl-CoA(4-) ⇌ (S)-3-hydroxybutanoyl-CoA(4-) + NAD(+) | intracellular | 1.1.1.157, 1.1.1.211, 1.1.1.35 | Micau_2142 or Micau_0228 or Micau_3777 or Micau_5109 or Micau_5123 | -
4-Trimethylammoniobutanal:NAD+ 1-oxidoreductase | H2O + NAD(+) + 4-trimethylammoniobutanal ⇌ 2 H(+) + NADH(2-) + 4-(trimethylammonio)butanoate | intracellular | 1.2.1.3, 1.2.1.47 | Micau_0975 | -
Butanoyl-CoA:(acceptor) 2,3-oxidoreductase | H(+) + NADH(2-) + crotonoyl-CoA(4-) ⇌ butanoyl-CoA + NAD(+) | intracellular | 1.3.1.44, 1.3.8.1, 1.3.99.2 | Micau_2714 or Micau_0196 or Micau_1667 or Micau_2615 or Micau_3812 or Micau_5910 or MetaCyc_GHOD_5146_MONOMER | -
butanoyl-CoA:NADP+ 2,3-oxidoreductase | H(+) + crotonoyl-CoA(4-) + NADPH ⇌ butanoyl-CoA + NADP(+) | intracellular | 1.3.1.86 | MetaCyc_GHOD_2305_MONOMER | -
L-lysine,NADPH:oxygen oxidoreductase (6-hydroxylating) | H2O + N(6)-hydroxy-L-lysine zwitterion + NADP(+) ⇌ dioxygen + NADPH + L-lysinium(1+) | intracellular | 1.14.13.59 | Micau_2597 or Micau_3806 or MetaCyc_GHOD_2629_MONOMER or MetaCyc_GHOD_3840_MONOMER | -
L-Lysine 2,3-aminomutase | L-lysinium(1+) ⇌ (3S)-3,6-diammoniohexanoate | intracellular | 5.4.3.2 | Micau_3119 or MetaCyc_GHOD_3151_MONOMER | -
(3S)-3,6-Diaminohexanoate 5,6-aminomutase | (3S)-3,6-diammoniohexanoate ⇌ (3S,5S)-3,5-diammoniohexanoate | intracellular | 5.4.3.3 | Micau_3122 or Micau_3123 or MetaCyc_GHOD_3154_MONOMER | -
L-erythro-3,5-diaminohexanoate:NAD+ oxidoreductase (deaminating) | H(+) + NADH(2-) + NH4(+) + (5S)-5-amino-3-oxohexanoic acid zwitterion ⇌ (3S,5S)-3,5-diammoniohexanoate + H2O + NAD(+) | intracellular | 1.4.1.11, 1.4.1.- | MetaCyc_GHOD_3152_MONOMER | -
N6-(L-1,3-Dicarboxypropyl)-L-lysine:NAD+ oxidoreductase | H2O + L-saccharopine + NAD(+) ⇌ H(+) + NADH(2-) + allysine zwitterion + L-glutamate | intracellular | 1.5.1.9 | MetaCyc_GHOD_737_MONOMER or MetaCyc_GHOD_982_MONOMER or MetaCyc_GHOD_4771_MONOMER | -
Acetyl-CoA:acetyl-CoA C-acetyltransferase | CoA + acetoacetyl-CoA(4-) ⇌ 2 acetyl-CoA(4-) | intracellular | 2.3.1.16, 2.3.1.9 | Micau_0206 or Micau_0914 or Micau_2141 or Micau_3776 or Micau_5099 | -
2-Oxoadipate:lipoamde 2-oxidoreductase(decarboxylating and acceptor-succinylating) | 2 H(+) + 2-oxoadipate(2-) + Enzyme N6-(lipoyl)lysine ⇌ CO(2) + [Dihydrolipoyllysine-residue succinyltransferase] S-glutaryldihydrolipoyllysine | intracellular | 1.2.4.2 | Micau_5222 | -
Glutaryl-CoA:dihydrolipoamide S-succinyltransferase | dihydrolipoylprotein + glutaryl-CoA(5-) ⇌ CoA + [Dihydrolipoyllysine-residue succinyltransferase] S-glutaryldihydrolipoyllysine | intracellular | 2.3.1.61 | Micau_4603 | -
Glutaryl-CoA:(acceptor) 2,3-oxidoreductase (decarboxylating) | CO(2) + crotonoyl-CoA(4-) + a reduced electron-transfer flavoprotein ⇌ Electron-transferring flavoprotein + glutaryl-CoA(5-) | intracellular | 1.3.8.6, 1.3.99.7 | Micau_0521 | -
L-3-Aminobutyryl-CoA ammonia-lyase | NH4(+) + crotonoyl-CoA(4-) ⇌ L-3-aminobutanoyl-CoA(3-) | intracellular | 4.3.1.14 | - | -
D-2,6-Diaminohexanoic acid 5,6-aminomutase | D-lysinium(1+) ⇌ 2,5-diammoniohexanoate | intracellular | 5.4.3.4 | MetaCyc_GHOD_3154_MONOMER | -

Genes: Micau_2142, Micau_0228, Micau_3777, Micau_5109, Micau_5123, Micau_0249, Micau_3782, MetaCyc_GHOD_233_MONOMER, MetaCyc_GHOD_256_MONOMER, MetaCyc_GHOD_670_MONOMER, MetaCyc_GHOD_1265_MONOMER, MetaCyc_GHOD_2175_MONOMER, MetaCyc_GHOD_3804_MONOMER, MetaCyc_GHOD_3805_MONOMER, MetaCyc_GHOD_3816_MONOMER, MetaCyc_GHOD_3932_MONOMER, MetaCyc_GHOD_4337_MONOMER, MetaCyc_GHOD_4894_MONOMER, MetaCyc_GHOD_5845_MONOMER, Micau_0206, Micau_0914, Micau_2141, Micau_3776, Micau_5099, Micau_5222, Micau_0521, Micau_3119, MetaCyc_GHOD_3151_MONOMER, Micau_3122, Micau_3123, MetaCyc_GHOD_3154_MONOMER, Micau_2597, Micau_3806, MetaCyc_GHOD_2629_MONOMER, MetaCyc_GHOD_3840_MONOMER, Micau_0975, Micau_4603, Micau_2714, Micau_0196, Micau_1667, Micau_2615, Micau_3812, Micau_5910, MetaCyc_GHOD_5146_MONOMER, MetaCyc_GHOD_737_MONOMER, MetaCyc_GHOD_982_MONOMER, MetaCyc_GHOD_4771_MONOMER, MetaCyc_GHOD_2305_MONOMER, MetaCyc_GHOD_3152_MONOMER